One subsystem of Path2Models BMID000000142454, a genome-scale metabolic model of Escherichia coli O44:H18 (strain 042 / EAEC): 32 reactions and 64 genes.
The model assigns no subsystems; reactions are grouped by the KEGG pathway of their KEGG reaction, so a group may be only a fragment of its pathway. Arrows are two-way because the pipeline did not curate directions.

- H2O + L-glutamine zwitterion + 5-phosphoribosyl diphosphate ⇌ diphosphate(3-) + 5-phosphonato-D-ribosylaminium(1-) + L-glutamate in the intracellular. 5-phosphoribosylamine:diphosphate phospho-alpha-D-ribosyltransferase (glutamate-amidating) (EC 2.4.2.14), encoded by EC042_2553 or MetaCyc_GCV7_2577_MONOMER.
- H2O + 2 ATP + L-glutamine zwitterion + bicarbonate ⇌ 2 H(+) + carbamoyl phosphate(2-) + 2 ADP + L-glutamate + phosphate in the intracellular. hydrogen-carbonate:L-glutamine amido-ligase (ADP-forming, carbamate-phosphorylating) (EC 6.3.5.5), encoded by EC042_0034 or EC042_0035 or MetaCyc_GCV7_34_MONOMER or MetaCyc_GCV7_35_MONOMER.
- H(+) + N-carbamoyl-L-aspartate(2-) + phosphate ⇌ carbamoyl phosphate(2-) + L-aspartate(1-) in the intracellular. carbamoyl-phosphate:L-aspartate carbamoyltransferase (EC 2.1.3.2), encoded by EC042_4722 or EC042_4723 or MetaCyc_GCV7_3121_MONOMER or MetaCyc_GCV7_4779_MONOMER or MetaCyc_GCV7_4780_MONOMER.
- H(+) + IMP(2-) + L-aspartate(1-) + GTP ⇌ 2 H(+) + GDP(2-) + N(6)-(1,2-dicarboxylatoethyl)-AMP(4-) + phosphate in the intracellular. IMP:L-aspartate ligase (GDP-forming) (EC 6.3.4.4), encoded by EC042_4650 or MetaCyc_GCV7_4717_MONOMER.
- AMP + fumarate(2-) ⇌ N(6)-(1,2-dicarboxylatoethyl)-AMP(4-) in the intracellular. N6-(1,2-dicarboxyethyl)AMP AMP-lyase (fumarate-forming) (EC 4.3.2.2), encoded by EC042_1202 or MetaCyc_GCV7_1208_MONOMER.
- H(+) + diphosphate(3-) + AMP + L-asparagine zwitterion ⇌ NH4(+) + ATP + L-aspartate(1-) in the intracellular. L-aspartate:ammonia ligase (AMP-forming) (EC 6.3.1.1, 6.3.5.4), encoded by EC042_4131 or EC042_0702 or EC042_1933 or EC042_3164 or MetaCyc_GCV7_704_MONOMER or MetaCyc_GCV7_4177_MONOMER.
- H2O + ATP + L-glutamine zwitterion + L-aspartate(1-) ⇌ H(+) + diphosphate(3-) + AMP + L-asparagine zwitterion + L-glutamate in the intracellular. L-aspartate:L-glutamine amido-ligase (AMP-forming) (EC 6.3.5.4), encoded by EC042_0702 or EC042_1933 or EC042_3164 or EC042_4131 or EC042_3502 or EC042_3503 or MetaCyc_GCV7_704_MONOMER.
- NH4(+) + L-aspartate(1-) ⇌ L-asparagine zwitterion + H2O in the intracellular. L-Asparagine amidohydrolase (EC 3.5.1.1, 3.5.1.38, 3.5.5.4), encoded by EC042_1933 or EC042_3164 or EC042_0702 or EC042_4131 or MetaCyc_GCV7_927_MONOMER or MetaCyc_GCV7_1946_MONOMER or MetaCyc_GCV7_3201_MONOMER.
- pyruvate + L-glutamate ⇌ 2-oxoglutarate + L-alanine zwitterion in the intracellular. L-Alanine:2-oxoglutarate aminotransferase (EC 2.6.1.2), encoded by EC042_2531.
- H(+) + 2-oxoglutarate + L-glutamine zwitterion + NADPH ⇌ NADP(+) + 2 L-glutamate in the intracellular. L-Glutamate:NADP+ oxidoreductase (transaminating) (EC 1.4.1.13), encoded by EC042_3502 or EC042_3503 or EC042_1926 or EC042_0702 or MetaCyc_GCV7_3541_MONOMER or MetaCyc_GCV7_3540_MONOMER.
- H(+) + NADH(2-) + 2-oxoglutarate + L-glutamine zwitterion ⇌ NAD(+) + 2 L-glutamate in the intracellular. L-glutamate:NAD+ oxidoreductase (transaminating) (EC 1.4.1.14), encoded by EC042_3502 or EC042_3503 or EC042_1926 or EC042_0702.
- H2O + NADP(+) + L-glutamate ⇌ H(+) + NH4(+) + 2-oxoglutarate + NADPH in the intracellular. L-Glutamate:NADP+ oxidoreductase (deaminating) (EC 1.4.1.13, 1.4.1.2, 1.4.1.3, 1.4.1.4), encoded by EC042_1926 or EC042_3502 or EC042_3503 or MetaCyc_GCV7_3541_MONOMER or MetaCyc_GCV7_1939_MONOMER or MetaCyc_GCV7_3540_MONOMER.
- 4-oxobutanoate + L-glutamate ⇌ 4-aminobutanoate + 2-oxoglutarate in the intracellular. 4-aminobutanoate:2-oxoglutarate aminotransferase (EC 2.6.1.19), encoded by EC042_1430 or EC042_2859 or MetaCyc_GCV7_1443_MONOMER or MetaCyc_GCV7_2895_MONOMER.
- H(+) + L-glutamate ⇌ CO(2) + 4-aminobutanoate in the intracellular. L-glutamate 1-carboxy-lyase (4-aminobutanoate-forming) (EC 4.1.1.15, 4.1.1.19), encoded by EC042_1625 or EC042_3812 or MetaCyc_GCV7_1636_MONOMER or MetaCyc_GCV7_3856_MONOMER.
- 4-oxobutanoate + L-alanine zwitterion ⇌ 4-aminobutanoate + pyruvate in the intracellular. 4-aminobutyrate transaminase (pyruvate dependent) (EC 2.6.1.-, 2.6.1.96), encoded by EC042_1430 or EC042_2859.
- pyruvate + glycine ⇌ L-alanine zwitterion + glyoxylate in the intracellular. L-Alanine:glyoxylate aminotransferase (EC 2.6.1.44), encoded by EC042_2531.
- H2O + L-alanine zwitterion + NAD(+) ⇌ H(+) + NADH(2-) + NH4(+) + pyruvate in the intracellular. L-Alanine:NAD+ oxidoreductase (deaminating) (EC 1.4.1.1), encoded by EC042_2531.
- 2 H(+) + NADH(2-) + succinate(2-) ⇌ 4-oxobutanoate + H2O + NAD(+) in the intracellular. Succinate-semialdehyde:NAD+ oxidoreductase (EC 1.2.1.16, 1.2.1.24), encoded by EC042_2858.
- 2 H2O + (S)-1-pyrroline-5-carboxylate + NAD(+) ⇌ H(+) + NADH(2-) + L-glutamate in the intracellular. (S)-1-pyrroline-5-carboxylate:NAD+ oxidoreductase (EC 1.5.1.-, 1.5.1.12), encoded by EC042_1089.
- H(+) + L-glutamine zwitterion + ADP + phosphate ⇌ NH4(+) + ATP + L-glutamate in the intracellular. L-Glutamate:ammonia ligase (ADP-forming) (EC 6.3.1.2), encoded by EC042_4243 or EC042_0524 or EC042_1657 or MetaCyc_GCV7_4305_MONOMER.
- H2O + L-glutamine zwitterion ⇌ NH4(+) + L-glutamate in the intracellular. L-Glutamine amidohydrolase (EC 1.4.1.13, 1.4.7.1, 3.5.1.2, 3.5.1.38, 4.3.3.6, 6.3.5.4, 6.3.5.5), encoded by EC042_0524 or EC042_1657 or EC042_4243 or MetaCyc_GCV7_3541_MONOMER or MetaCyc_GCV7_34_MONOMER or MetaCyc_GCV7_35_MONOMER or MetaCyc_GCV7_528_MONOMER or MetaCyc_GCV7_704_MONOMER or MetaCyc_GCV7_1667_MONOMER or MetaCyc_GCV7_3540_MONOMER.
- 2 H2O + (S)-1-pyrroline-5-carboxylate + NADP(+) ⇌ H(+) + NADPH + L-glutamate in the intracellular. (S)-1-pyrroline-5-carboxylate:NADP+ oxidoreductase (EC 1.5.1.12), encoded by EC042_1089 or MetaCyc_GCV7_1098_MONOMER.
- L-glutamine zwitterion + beta-D-fructofuranose 6-phosphate(2-) ⇌ 2-ammonio-2-deoxy-D-glucopyranose 6-phosphate(1-) + L-glutamate in the intracellular. L-glutamine:D-fructose-6-phosphate isomerase (deaminating) (EC 2.6.1.16), encoded by EC042_4115 or EC042_0706 or EC042_1190 or MetaCyc_GCV7_4162_MONOMER.
- H2O + NAD(+) + L-glutamate ⇌ H(+) + NADH(2-) + NH4(+) + 2-oxoglutarate in the intracellular. L-glutamate:NAD+ oxidoreductase (deaminating) (EC 1.4.1.2, 1.4.1.3, 1.4.1.4), encoded by EC042_1926 or EC042_3502 or EC042_3503.
- oxaloacetate + L-glutamate ⇌ 2-oxoglutarate + L-aspartate(1-) in the intracellular. L-Aspartate:2-oxoglutarate aminotransferase (EC 2.6.1.1), encoded by EC042_2531 or MetaCyc_GCV7_1028_MONOMER.
- H2O + dioxygen + L-aspartate(1-) ⇌ NH4(+) + hydrogen peroxide + oxaloacetate in the intracellular. L-Aspartic acid:oxygen oxidoreductase (deaminating) (EC 1.4.3.15, 1.4.3.16, 1.4.3.2), encoded by EC042_2778.
- NH4(+) + fumarate(2-) ⇌ L-aspartate(1-) in the intracellular. L-Aspartate ammonia-lyase (EC 3.5.1.38, 4.3.1.1), encoded by EC042_4615 or MetaCyc_GCV7_4680_MONOMER.
- H(+) + diphosphate(3-) + AMP + (N(omega)-L-arginino)succinate(1-) ⇌ L-citrulline zwitterion + ATP + L-aspartate(1-) in the intracellular. L-Citrulline:L-aspartate ligase (AMP-forming) (EC 6.3.4.5), encoded by EC042_3463 or MetaCyc_GCV7_3500_MONOMER.
- pyruvate + L-aspartate(1-) ⇌ L-alanine zwitterion + oxaloacetate in the intracellular. L-alanine:oxaloacetate aminotransferase (EC 2.6.1.12), encoded by EC042_2531.
- 3 H(+) + carbamoyl phosphate(2-) + 2 ADP + phosphate ⇌ CO(2) + NH4(+) + H2O + 2 ATP in the intracellular. Carbon-dioxide:ammonia ligase (ADP-forming,carbamate-phosphorylating) (EC 6.3.4.16), encoded by EC042_0358 or EC042_0564 or EC042_3085.
- 2 H(+) + succinate(2-) + NADPH ⇌ 4-oxobutanoate + H2O + NADP(+) in the intracellular. Succinate-semialdehyde:NADP+ oxidoreductase (EC 1.2.1.16, 1.2.1.79), encoded by EC042_2858 or MetaCyc_GCV7_2894_MONOMER.
- L-argininium(1+) + fumarate(2-) ⇌ (N(omega)-L-arginino)succinate(1-) in the intracellular. 2-(Nomega-L-arginino)succinate arginine-lyase (fumarate-forming) (EC 4.3.2.1), encoded by EC042_4335 or MetaCyc_GCV7_4394_MONOMER.

Subsystem: Alanine, aspartate and glutamate metabolism